Alternate Carbon and Nitrogen source, Amines and Polyamines Metabolism in an organism or community that the file does not name
Subsystem of SRR9220057.asm1 (Gibbons-Lab/2021_microbiome_course_data), a genome-scale metabolic model of an organism or community that the file does not name. It holds 21 reactions and 15 genes.
The model file names no subsystems; reactions are grouped by the subsystem or pathway that their identifiers have in BiGG, VMH, KEGG or MetaCyc, so a group may be only a fragment of its pathway.

1. Betaine-aldehyde dehydrogenase, EC 1.2.1.8
   Betaine aldehyde + H2O + NADP+ -> Glycine betaine + 2 H+ + NADPH  (cytosol)
   Genes: k141_2666_33 or k141_3177_1

2. Glycine betaine demethylase
   Glycine betaine + H2O + O2 -> N,N-Dimethylglycine + Formaldehyde + Hydrogen peroxide  (cytosol)
   Genes: k141_2712_16

3. Dimethylglycine dehydrogenase
   N,N-Dimethylglycine + H2O + NAD+ <-> Formaldehyde + H+ + NADH + Sarcosine  (cytosol)
   Genes: k141_2606_179 and k141_376_109

4. Sarcosine oxidase  tetrahydrofolate dependent
   O2 + Sarcosine + 5,6,7,8-Tetrahydrofolate -> Glycine + Hydrogen peroxide + 5,10-Methylenetetrahydrofolate  (cytosol)
   Genes: k141_2306_21

5. CHOLINE-SULFATASE-RXN, EC 3.1.6.6
   Choline sulfate + H2O -> Choline + H+ + Sulfate  (cytosol)
   Genes: k141_102_97

6. Creatinase
   Creatine cytosol + H2O -> Sarcosine + Urea  (cytosol)
   Genes: k141_858_18

7. Carnitine 3 dehydrogenase
   L-Carnitine + NAD+ -> 3 dehydrocarnitine + H+ + NADH  (cytosol)

8. 3 oxoacid CoA transferase  Succinyl CoA dehydrocarnitine
   3 dehydrocarnitine + Succinyl-CoA -> 3 dehydrocarnitine coenzyme A + Succinate  (cytosol)
   Genes: k141_1155_31 and k141_1155_32

9. Glycine betaine CoA C acetyltransferase
   CoA + 3 dehydrocarnitine coenzyme A <-> Acetyl-CoA + Glycine betaine coenzyme A  (cytosol)
   Genes: k141_2834_30

10. Glycine betaine CoA thioesterase
   Glycine betaine coenzyme A + H2O -> CoA + Glycine betaine + H+  (cytosol)

11. Gamma glutamyl delta amino valeric acid hydrolase
   Gamma glutamyl gamma delta Aminovalerate acid + H2O -> 5-Aminopentanoate + L-Glutamate  (cytosol)
   Genes: k141_2897_50

12. Gamma glutamyl cadaverine synthase
   1,5-Diaminopentane + ATP + L-Glutamate -> ADP + Gamma glutamyl cadaverine synthase + H+ + Phosphate  (cytosol)
   Genes: k141_2897_49

13. Gamma glutamyl cadaverine oxidase
   Gamma glutamyl cadaverine synthase + H2O + O2 -> Gamma glutamyl delta Aminopentanal + Hydrogen peroxide + Ammonium  (cytosol)
   Genes: k141_2897_53

14. Gamma glutamyl delta aminovalerate dehydrogenase
   Gamma glutamyl delta Aminopentanal + H2O + NAD+ <-> Gamma glutamyl gamma delta Aminovalerate acid + 2 H+ + NADH  (cytosol)
   Genes: k141_2897_52

15. Gamma glutamyl diaminopropane synthase
   1 3 Diaminopropane + ATP + L-Glutamate -> ADP + Gamma glutamyl diaminopropane + H+ + Phosphate  (cytosol)
   Genes: k141_2897_49

16. Gamma glutamyl diaminopropane oxidase
   Gamma glutamyl diaminopropane + H2O + O2 -> Gamma glutamyl beta Aminopropion aldehyde + Hydrogen peroxide + Ammonium  (cytosol)
   Genes: k141_2897_53

17. Gamma glutamyl beta aminopropionate dehydrogenase
   Gamma glutamyl beta Aminopropion aldehyde + H2O + NAD+ <-> Gamma glutamyl gamma beta Aminopropionate + 2 H+ + NADH  (cytosol)
   Genes: k141_2897_52

18. Gamma glutamyl beta aminopropionic acid hydrolase
   Gamma glutamyl gamma beta Aminopropionate + H2O -> Beta-Alanine + L-Glutamate  (cytosol)
   Genes: k141_2897_50

19. Gamma glutamyl spermidine synthase
   ATP + L-Glutamate + Spermidine -> ADP + Gamma glutamyl spermidine + H+ + Phosphate  (cytosol)
   Genes: k141_2897_49

20. Gamma glutamyl spermidine oxidase
   Gamma glutamyl spermidine + H2O + O2 -> 1 3 Diaminopropane + Gamma-glutamyl-gamma-butyraldehyde + Hydrogen peroxide  (cytosol)
   Genes: k141_2897_53

21. Gamma glutamyl gamma aminobutyric acid dehydrogenase
   Gamma-glutamyl-gamma-butyraldehyde + H2O + NAD+ <-> Gamma-glutamyl-gamma aminobutyric acid + 2 H+ + NADH  (cytosol)
   Genes: k141_2897_52

Genes: k141_2666_33, k141_3177_1, k141_102_97, k141_858_18, k141_2606_179, k141_376_109, k141_2712_16, k141_2897_50, k141_2897_52, k141_2897_53, k141_2897_49, k141_2834_30, k141_1155_31, k141_1155_32, k141_2306_21